Vitamin B6 metabolism in Campylobacter jejuni subsp jejuni LMG 23211
Subsystem of AGORA2 Campylobacter jejuni subsp jejuni LMG 23211, a genome-scale metabolic model of Campylobacter jejuni subsp jejuni LMG 23211, version 2.01. It holds 14 reactions and 13 genes.

1. 2-(Acetamidomethylene)succinate amidohydrolase (deaminating,decarboxylating) (2ACAMSUCCAH)
   2-(Acetamidomethylene)succinate + 2 Water + proton → Acetate + Carbon dioxide + Ammonium + Succinic semialdehyde  (cytosol)
   Genes: CJE96_RS01545

2. Erythrose 4-phosphate dehydrogenase (E4PD), EC 1.2.1.72
   D-Erythrose 4-phosphate + Water + Nicotinamide adenine dinucleotide ⇌ 4-Phospho-D-erythronate + 2 proton + Nicotinamide adenine dinucleotide - reduced  (cytosol)
   Genes: 889238.3.43.peg

3. Erythronate 4-phosphate (4per) dehydrogenase (PERD), EC 1.1.1.290
   4-Phospho-D-erythronate + Nicotinamide adenine dinucleotide ⇌ proton + Nicotinamide adenine dinucleotide - reduced + 2-Oxo-3-hydroxy-4-phosphobutanoate  (cytosol)
   Genes: 889238.3.188_4.peg

4. O-Phospho-4-hydroxy-L-threonine:2-oxoglutarate aminotransferase (OHPBAT), EC 2.6.1.52
   L-glutamate + 2-Oxo-3-hydroxy-4-phosphobutanoate ⇌ 2-Oxoglutarate + O-Phospho-4-hydroxy-L-threonine  (cytosol)
   Genes: 889238.3.513.peg

5. 4-Hydroxy-L-threonine synthase (4HTHRS), EC 4.2.3.1
   Water + O-Phospho-4-hydroxy-L-threonine → 4-Hydroxy-L-threonine + hydrogenphosphate  (cytosol)
   Genes: WP_002852451.1 or CJE96_RS02470

6. NAD-dependent threonine 4-phosphate dehydrogenase (PHTHRDH), EC 1.1.1.262
   Nicotinamide adenine dinucleotide + O-Phospho-4-hydroxy-L-threonine ⇌ 2-Amino-3-oxo-4-phosphonooxybutyrate + proton + Nicotinamide adenine dinucleotide - reduced  (cytosol)
   Genes: 889238.3.1002_6.peg

7. 4-hydroxythreonine-4-phosphate dehydrogenase (AMOPBHL), EC 1.1.1.262
   2-Amino-3-oxo-4-phosphonooxybutyrate + proton → 3-Amino-2-oxopropyl phosphate + Carbon dioxide  (cytosol)
   Genes: CJE96_RS03625 or WP_002937796.1

8. pyridoxine 5-phosphate synthase (PDX5PSYN), EC 2.6.99.2
   3-Amino-2-oxopropyl phosphate + 1-deoxy-D-xylulose 5-phosphate → 2 Water + proton + Pyridoxine 5-phosphate + hydrogenphosphate  (cytosol)
   Genes: 889238.3.1003.peg

9. pyridoxine 5-phosphate oxidase (anaerboic (PDX5PO2), EC 1.4.3.5
   Nicotinamide adenine dinucleotide + Pyridoxine 5-phosphate → proton + Nicotinamide adenine dinucleotide - reduced + Pyridoxal 5-phosphate  (cytosol)

10. 4-(phosphonooxy)threonine:NAD oxidoreductase (POTOR)
   Nicotinamide adenine dinucleotide + O-Phospho-4-hydroxy-L-threonine ⇌ 3-Amino-2-oxopropyl phosphate + Carbon dioxide + Nicotinamide adenine dinucleotide - reduced  (cytosol)
   Genes: WP_002937796.1 or CJE96_RS03625

11. Pyridoxamine Kinase (PYDAMK), EC 2.7.1.35
   ATP + Pyridoxamine → ADP + proton + Pyridoxamine 5-phosphate  (cytosol)
   Genes: CJE96_RS05460 or WP_004316624.1

12. Pyridoxamine 5-Phosphate Oxidase (PYAM5POr), EC 1.4.3.5
   Water + O2 + Pyridoxamine 5-phosphate → Hydrogen peroxide + Ammonium + Pyridoxal 5-phosphate  (cytosol)
   Genes: WP_002938044.1

13. Pyridoxal Kinase (PYDXK), EC 2.7.1.35
   ATP + Pyridoxal → ADP + proton + Pyridoxal 5-phosphate  (cytosol)
   Genes: CJE96_RS05460 or WP_004316624.1

14. Pyridoxine Kinase (PYDXNK), EC 2.7.1.35
   ATP + Pyridoxine → ADP + proton + Pyridoxine 5-phosphate  (cytosol)
   Genes: WP_004316624.1 or CJE96_RS05460